One subsystem of bin28.mdl (vicru93/Community-scale-metabolic-modelling-in-AD), a genome-scale metabolic model of an organism or community that the file does not name: 20 reactions and 35 genes.
The model file names no subsystems; reactions are grouped by the subsystem or pathway that their identifiers have in BiGG, VMH, KEGG or MetaCyc, so a group may be only a fragment of its pathway.

1. N2-Acetyl-L-ornithine:2-oxoglutarate aminotransferase, EC 2.6.1.11
   2-Oxoglutarate + N-Acetylornithine ⇌ L-Glutamate + 2-Acetamido-5-oxopentanoate  (cytosol)
   Genes: bin28.fa_assembly.RAST.CDS.743_mRNA and bin28.fa_assembly.RAST.CDS.743

2. ATP:L-glutamate 5-phosphotransferase, EC 2.7.2.11
   ATP + L-Glutamate → ADP + L-Glutamyl 5-phosphate  (cytosol)
   Genes: bin28.fa_assembly.RAST.CDS.581

3. L-glutamate-5-semialdehyde:NADP+ 5-oxidoreductase (phosphorylating), EC 1.2.1.41
   NADPH + H+ + L-Glutamyl 5-phosphate → NADP + Phosphate + L-Glutamate5-semialdehyde  (cytosol)
   Genes: bin28.fa_assembly.RAST.CDS.580_mRNA and bin28.fa_assembly.RAST.CDS.2295 and bin28.fa_assembly.RAST.CDS.580 and bin28.fa_assembly.RAST.CDS.2295_mRNA

4. L-Ornithine:2-oxo-acid aminotransferase, EC 2.6.1.13
   2-Oxoglutarate + Ornithine ⇌ L-Glutamate + L-Glutamate5-semialdehyde  (cytosol)
   Genes: bin28.fa_assembly.RAST.CDS.1032 and bin28.fa_assembly.RAST.CDS.1032_mRNA

5. Acetyl-CoA:L-glutamate N-acetyltransferase, EC 2.3.1.1
   Acetyl-CoA + L-Glutamate → CoA + H+ + N-Acetyl-L-glutamate  (cytosol)
   Genes: bin28.fa_assembly.RAST.CDS.1268 or (bin28.fa_assembly.RAST.CDS.1267_mRNA and bin28.fa_assembly.RAST.CDS.1267)

6. N2-Acetyl-L-ornithine:L-glutamate N-acetyltransferase, EC 2.3.1.35
   L-Glutamate + N-Acetylornithine ⇌ Ornithine + N-Acetyl-L-glutamate  (cytosol)
   Genes: bin28.fa_assembly.RAST.CDS.1268

7. N2-Acetyl-L-ornithine amidohydrolase, EC 3.5.1.16, 3.5.1.14
   H2O + N-Acetylornithine ⇌ Acetate + Ornithine  (cytosol)
   Genes: bin28.fa_assembly.RAST.CDS.1357_mRNA and bin28.fa_assembly.RAST.CDS.1467 and bin28.fa_assembly.RAST.CDS.1467_mRNA and bin28.fa_assembly.RAST.CDS.1357

8. N-acetyl-L-citrulline amidohydrolase, EC 3.5.1.16
   H2O + N-Acetyl-L-citrulline ⇌ Acetate + Citrulline  (cytosol)
   Genes: bin28.fa_assembly.RAST.CDS.1357_mRNA and bin28.fa_assembly.RAST.CDS.1467 and bin28.fa_assembly.RAST.CDS.1467_mRNA and bin28.fa_assembly.RAST.CDS.1357

9. Carbamoyl-phosphate:L-ornithine carbamoyltransferase, EC 2.1.3.3
   Ornithine + Carbamoylphosphate → Phosphate + H+ + Citrulline  (cytosol)
   Genes: bin28.fa_assembly.RAST.CDS.2997_mRNA and bin28.fa_assembly.RAST.CDS.2997

10. ATP:N-acetyl-L-glutamate 5-phosphotransferase, EC 2.7.2.8
   ATP + N-Acetyl-L-glutamate ⇌ ADP + n-acetylglutamyl-phosphate  (cytosol)
   Genes: bin28.fa_assembly.RAST.CDS.1269 and bin28.fa_assembly.RAST.CDS.1269_mRNA

11. N-acetyl-L-glutamate-5-semialdehyde:NADP+ 5-oxidoreductase (phosphrylating), EC 1.2.1.38
   NADPH + H+ + n-acetylglutamyl-phosphate → NADP + Phosphate + 2-Acetamido-5-oxopentanoate  (cytosol)
   Genes: bin28.fa_assembly.RAST.CDS.1266_mRNA and bin28.fa_assembly.RAST.CDS.1266

12. L-Glutamate 5-semialdehyde:NAD+ oxidoreductase, EC 1.5.1.12, 1.2.1.88
   H2O + NAD + L-Glutamate5-semialdehyde → NADH + L-Glutamate + 2 H+  (cytosol)
   Genes: (bin28.fa_assembly.RAST.CDS.1245 and bin28.fa_assembly.RAST.CDS.1245_mRNA) or bin28.fa_assembly.RAST.CDS.1245

13. L-glutamate 5-semialdehyde dehydratase (spontaneous)
   L-Glutamate5-semialdehyde → H2O + H+ + 1-Pyrroline-5-carboxylate  (cytosol)

14. L-Proline:NADP+ 5-oxidoreductase, EC 1.5.1.2
   NADP + L-Proline ⇌ NADPH + 2 H+ + 1-Pyrroline-5-carboxylate  (cytosol)
   Genes: bin28.fa_assembly.RAST.CDS.1090_mRNA and bin28.fa_assembly.RAST.CDS.1090

15. L-Proline:NAD+ 5-oxidoreductase, EC 1.5.1.2
   NAD + L-Proline ⇌ NADH + 2 H+ + 1-Pyrroline-5-carboxylate  (cytosol)
   Genes: bin28.fa_assembly.RAST.CDS.1090_mRNA and bin28.fa_assembly.RAST.CDS.1090

16. L-arginine carboxy-lyase (agmatine-forming), EC 4.1.1.19
   L-Arginine + H+ → CO2 + Agmatine  (cytosol)
   Genes: (bin28.fa_assembly.RAST.CDS.1752_mRNA and bin28.fa_assembly.RAST.CDS.1752) or bin28.fa_assembly.RAST.CDS.2558

17. Agmatine amidinohydrolase, EC 3.5.3.11
   H2O + Agmatine → Urea + Putrescine  (cytosol)
   Genes: bin28.fa_assembly.RAST.CDS.1049_mRNA and bin28.fa_assembly.RAST.CDS.2770 and bin28.fa_assembly.RAST.CDS.2770_mRNA and bin28.fa_assembly.RAST.CDS.1049

18. 4-Aminobutyraldehyde:NAD+ oxidoreductase, EC 1.2.1.3
   H2O + NADP + 4-Aminobutanal → NADPH + 2 H+ + GABA  (cytosol)
   Genes: bin28.fa_assembly.RAST.CDS.3637 and bin28.fa_assembly.RAST.CDS.3637_mRNA

19. 4-aminobutanal:NAD+ 1-oxidoreductase, EC 1.2.1.19, 1.2.1.-, 1.2.1.3
   H2O + NAD + 4-Aminobutanal → NADH + 2 H+ + GABA  (cytosol)
   Genes: bin28.fa_assembly.RAST.CDS.3637 and bin28.fa_assembly.RAST.CDS.3637_mRNA

20. rxn05129
   Phosphocreatine → Phosphate + Creatinine  (cytosol)

Genes: bin28.fa_assembly.RAST.CDS.581, bin28.fa_assembly.RAST.CDS.1268, bin28.fa_assembly.RAST.CDS.1267_mRNA, bin28.fa_assembly.RAST.CDS.1267, bin28.fa_assembly.RAST.CDS.743_mRNA, bin28.fa_assembly.RAST.CDS.743, bin28.fa_assembly.RAST.CDS.1752_mRNA, bin28.fa_assembly.RAST.CDS.1752, bin28.fa_assembly.RAST.CDS.2558, bin28.fa_assembly.RAST.CDS.1269, bin28.fa_assembly.RAST.CDS.1269_mRNA, bin28.fa_assembly.RAST.CDS.1090_mRNA, bin28.fa_assembly.RAST.CDS.1090, bin28.fa_assembly.RAST.CDS.1357_mRNA, bin28.fa_assembly.RAST.CDS.1467, bin28.fa_assembly.RAST.CDS.1467_mRNA, bin28.fa_assembly.RAST.CDS.1357, bin28.fa_assembly.RAST.CDS.1049_mRNA, bin28.fa_assembly.RAST.CDS.2770, bin28.fa_assembly.RAST.CDS.2770_mRNA, bin28.fa_assembly.RAST.CDS.1049, bin28.fa_assembly.RAST.CDS.3637, bin28.fa_assembly.RAST.CDS.3637_mRNA, bin28.fa_assembly.RAST.CDS.580_mRNA, bin28.fa_assembly.RAST.CDS.2295, bin28.fa_assembly.RAST.CDS.580, bin28.fa_assembly.RAST.CDS.2295_mRNA, bin28.fa_assembly.RAST.CDS.1032, bin28.fa_assembly.RAST.CDS.1032_mRNA, bin28.fa_assembly.RAST.CDS.1266_mRNA, bin28.fa_assembly.RAST.CDS.1266, bin28.fa_assembly.RAST.CDS.1245, bin28.fa_assembly.RAST.CDS.1245_mRNA, bin28.fa_assembly.RAST.CDS.2997_mRNA, bin28.fa_assembly.RAST.CDS.2997

Subsystem: Arginine and proline metabolism